Peptidoglycan biosynthesis in Streptococcus pyogenes serotype M2 (strain MGAS10270)
Subsystem of Path2Models BMID000000140927, a genome-scale metabolic model of Streptococcus pyogenes serotype M2 (strain MGAS10270). It holds 17 reactions and 27 genes.
The model assigns no subsystems; reactions are grouped by the KEGG pathway of their KEGG reaction, so a group may be only a fragment of its pathway. Arrows are two-way because the pipeline did not curate directions.

- H(+) + UDP-N-acetylmuramoyl-L-alanyl-D-glutamyl-6-carboxy-L-lysyl-D-alanyl-D-alanine + ADP + phosphate <-> UDP-N-acetylmuramoyl-L-alanyl-D-gamma-glutamyl-meso-2,6-diaminoheptanedioate(4-) + ATP + D-alanyl-D-alanine in the intracellular. UDP-N-acetylmuramoyl-L-alanyl-D-glutamyl-meso-2,6-diaminoheptanedioate:D-alanyl-D-alanine ligase(ADP-forming) (EC 6.3.2.10, 6.3.2.15), encoded by MGAS10270_Spy1228 or MetaCyc_GHYF_1283_MONOMER.
- H(+) + D-alanyl-D-alanine + ADP + phosphate <-> 2 D-alanine zwitterion + ATP in the intracellular. D-alanine:D-alanine ligase (ADP-forming) (EC 6.3.2.4), encoded by MGAS10270_Spy1229 or MetaCyc_GHYF_1284_MONOMER.
- H(+) + ADP + UDP-N-acetyl-alpha-D-muramoyl-L-alanyl-gamma-D-glutamyl-L-lysyl-D-alanyl-D-alanine + phosphate <-> ATP + D-alanyl-D-alanine + UDP-N-acetylmuramoyl-L-alanyl-D-gamma-glutamyl-L-lysine(3-) in the intracellular. UDP-N-acetylmuramoyl-L-alanyl-D-glutamyl-L-lysine:alanyl-D-alanine ligase (ADP-forming) (EC 6.3.2.10), encoded by MGAS10270_Spy1228.
- H(+) + ADP + UDP-N-acetylmuramoyl-L-alanyl-D-gamma-glutamyl-L-lysine(3-) + phosphate <-> ATP + L-lysinium(1+) + UDP-N-acetylmuramoyl-L-alanyl-D-glutamate(4-) in the intracellular. UDP-N-acetylmuramoyl-L-alanyl-D-glutamate:L-lysine gamma-ligase (ADP-forming) (EC 6.3.2.7), encoded by MGAS10270_Spy0320 or MetaCyc_GHYF_371_MONOMER.
- H(+) + UDP-N-acetylmuramoyl-L-alanyl-D-gamma-glutamyl-meso-2,6-diaminoheptanedioate(4-) + ADP + phosphate <-> ATP + meso-2,6-diaminopimelic acid dizwitterion + UDP-N-acetylmuramoyl-L-alanyl-D-glutamate(4-) in the intracellular. UDP-N-acetylmuramoyl-L-alanyl-D-glutamate:(L)-meso-2,6-diaminoheptanedioate gamma-ligase (ADP-forming) (EC 6.3.2.13), encoded by MGAS10270_Spy0877 or MetaCyc_GHYF_371_MONOMER or MetaCyc_GHYF_932_MONOMER.
- H(+) + ADP + phosphate + UDP-N-acetylmuramoyl-L-alanyl-D-glutamate(4-) <-> UDP-N-acetylmuramoyl-L-alaninate(3-) + ATP + D-glutamate in the intracellular. UDP-N-acetylmuramoyl-L-alanine:D-glutamate ligase(ADP-forming) (EC 6.3.2.9), encoded by MGAS10270_Spy1269 or MetaCyc_GHYF_1324_MONOMER.
- H(+) + UDP-N-acetylmuramoyl-L-alaninate(3-) + ADP + phosphate <-> ATP + L-alanine zwitterion + UDP-N-acetyl-alpha-D-muramate in the intracellular. UDP-N-acetylmuramate:L-alanine ligase (ADP-forming) (EC 6.3.2.8), encoded by MGAS10270_Spy0287 or MetaCyc_GHYF_338_MONOMER.
- H(+) + NADH(2-) + UDP-N-acetyl-3-O-(1-carboxylatovinyl)-alpha-D-glucosamine <-> UDP-N-acetyl-alpha-D-muramate + NAD(+) in the intracellular. UDP-N-acetylmuramate:NADP+ oxidoreductase (EC 1.1.1.158), encoded by MGAS10270_Spy0941.
- H(+) + UDP-N-acetyl-3-O-(1-carboxylatovinyl)-alpha-D-glucosamine + NADPH <-> NADP(+) + UDP-N-acetyl-alpha-D-muramate in the intracellular. UDP-N-acetylmuramate:NADP+ oxidoreductase (EC 1.1.1.158), encoded by MGAS10270_Spy0941 or MetaCyc_GHYF_996_MONOMER.
- H2O + Undecaprenyl diphosphate <-> H(+) + ditrans,octacis-undecaprenyl phosphate + phosphate in the intracellular. undecaprenyl-diphosphate phosphohydrolase (EC 3.6.1.27), encoded by MGAS10270_Spy0238 or MetaCyc_GHYF_284_MONOMER.
- undecaprenyldiphosphonato-N-acetylmuramoyl-L-alanyl-D-gamma-glutamyl-L-lysyl-D-alanyl-D-alanine + UMP(2-) <-> UDP-N-acetyl-alpha-D-muramoyl-L-alanyl-gamma-D-glutamyl-L-lysyl-D-alanyl-D-alanine + ditrans,octacis-undecaprenyl phosphate in the intracellular. UDPMurAc(oyl-L-Ala-D-gamma-Glu-L-Lys-D-Ala-D-Ala):undecaprenyl-phosphate phospho-N-acetylmuramoyl-pentapeptide-transferase (EC 2.7.8.13), encoded by MGAS10270_Spy1483.
- UDP-N-acetylmuramoyl-L-alanyl-D-glutamyl-6-carboxy-L-lysyl-D-alanyl-D-alanine + ditrans,octacis-undecaprenyl phosphate <-> N-acetylmuramoyl-L-alanyl-D-glutamyl-meso-2,6-diaminopimelyl-D-alanyl-D-alanine-diphosphoundecaprenol + UMP(2-) in the intracellular. UDP-N-acetylmuramoyl-L-alanyl-gamma-D-glutamyl-meso-2,6-diaminopimeloyl-D-alanyl-D-alanine:undecaprenyl-phosphate phospho-N-acetylmuramoyl-pentapeptide-transferase (EC 2.7.8.13), encoded by MGAS10270_Spy1483 or MetaCyc_GHYF_1550_MONOMER.
- H(+) + N-acetylmuramoyl-L-alanyl-D-glutamyl-meso-2,6-diaminopimelyl-D-alanyl-D-alanine-diphosphoundecaprenyl-N-acetylglucosamine + UDP <-> N-acetylmuramoyl-L-alanyl-D-glutamyl-meso-2,6-diaminopimelyl-D-alanyl-D-alanine-diphosphoundecaprenol + UDP-N-acetyl-alpha-D-glucosamine(2-) in the intracellular. UDP-N-acetyl-D-glucosamine:undecaprenyl-diphospho-N-acetylmuramoyl-L-alanyl-gamma-D-glutamyl-meso-2,6-diaminopimeloyl-D-alanyl-D-alanine 4-beta-N-acetylglucosaminlytransferase (EC 2.4.1.227), encoded by MGAS10270_Spy1268 or MetaCyc_GHYF_1323_MONOMER.
- UDP-N-acetyl-alpha-D-glucosamine(2-) + phosphoenolpyruvate <-> UDP-N-acetyl-3-O-(1-carboxylatovinyl)-alpha-D-glucosamine + phosphate in the intracellular. Phosphoenolpyruvate:UDP-N-acetyl-D-glucosamine 1-carboxyvinyl-transferase (EC 2.5.1.7), encoded by MGAS10270_Spy0639 or MGAS10270_Spy1177 or MetaCyc_GHYF_691_MONOMER or MetaCyc_GHYF_1232_MONOMER.
- H(+) + undecaprenyldiphosphonato-N-acetyl-(N-acetylglucosaminyl)muramoyl-L-alanyl-gamma-D-glutamyl-L-lysyl-D-alanyl-D-alanine + UDP <-> undecaprenyldiphosphonato-N-acetylmuramoyl-L-alanyl-D-gamma-glutamyl-L-lysyl-D-alanyl-D-alanine + UDP-N-acetyl-alpha-D-glucosamine(2-) in the intracellular. UDP-N-acetyl-D-glucosamine:N-acetyl-alpha-D-muramyl(oyl-L-Ala-gamma-D-Glu-L-Lys-D-Ala-D-Ala)-diphosphoundecaprenol 4-beta-N-acetylglucosaminlytransferase (EC 2.4.1.227), encoded by MGAS10270_Spy1268 or MetaCyc_GHYF_1323_MONOMER.
- Undecaprenyl-diphospho-N-acetylmuramoyl-(N-acetylglucosamine)-L-alanyl-gamma-D-glutamyl-L-lysyl-(L-alanyl-L-alanyl)-D-alanyl-D-alanine + tRNA(Ala) <-> Undecaprenyl-diphospho-N-acetylmuramoyl-(N-acetylglucosamine)-L-alanyl-gamma-D-glutamyl-L-lysyl-(L-alanyl)-D-alanyl-D-alanine + Ala-tRNA(Ala) in the intracellular. L-alanyl-tRNA:undecaprenyl-diphospho-N-acetylmuramoyl-(N-acetylglucosamine)-L-alanyl-gamma-D-glutamyl-L-lysyl-(L-alanyl)-D-alanyl-D-alanine alanyltransferase (EC 2.3.2.-), encoded by MGAS10270_Spy0504.
- undecaprenyldiphosphonato-N-acetyl-(N-acetylglucosaminyl)muramoyl-L-alanyl-gamma-D-glutamyl-L-lysyl-D-alanyl-D-alanine + Ala-tRNA(Ala) <-> Undecaprenyl-diphospho-N-acetylmuramoyl-(N-acetylglucosamine)-L-alanyl-gamma-D-glutamyl-L-lysyl-(L-alanyl)-D-alanyl-D-alanine + tRNA(Ala) in the intracellular. L-alanyl-tRNA:undecaprenyl-diphospho-N-acetylmuramoyl-(N-acetylglucosamine)-L-alanyl-gamma-D-glutamyl-L-lysyl-D-alanyl-D-alanine N6-alanyltransferase (EC 2.3.2.10), encoded by MGAS10270_Spy0505 or MGAS10270_Spy1034.

Genes: MGAS10270_Spy1228, MetaCyc_GHYF_1283_MONOMER, MGAS10270_Spy0877, MetaCyc_GHYF_371_MONOMER, MetaCyc_GHYF_932_MONOMER, MGAS10270_Spy0287, MetaCyc_GHYF_338_MONOMER, MGAS10270_Spy1269, MetaCyc_GHYF_1324_MONOMER, MGAS10270_Spy1229, MetaCyc_GHYF_1284_MONOMER, MGAS10270_Spy0639, MGAS10270_Spy1177, MetaCyc_GHYF_691_MONOMER, MetaCyc_GHYF_1232_MONOMER, MGAS10270_Spy0941, MetaCyc_GHYF_996_MONOMER, MGAS10270_Spy0238, MetaCyc_GHYF_284_MONOMER, MGAS10270_Spy1268, MetaCyc_GHYF_1323_MONOMER, MGAS10270_Spy1483, MGAS10270_Spy0320, MetaCyc_GHYF_1550_MONOMER, MGAS10270_Spy0504, MGAS10270_Spy0505, MGAS10270_Spy1034